1196172.3 (emmamglass/PATHGENN): Nitrogen metabolism
Organism: Listeria monocytogenes serotype 4b str. 02-1289
4 reactions and 9 genes.
The model file names no subsystems; reactions are grouped by the subsystem or pathway that their identifiers have in BiGG, VMH, KEGG or MetaCyc, so a group may be only a fragment of its pathway.
Gene identifiers with a prefix, such as lmf:LMOf2365_0048, appear to be sequence matches in KEGG and can belong to other species.

reaction | equation | compartment | EC | gene rule | PMID
ATP:carbamate phosphotransferase | Carbamate + ATP <-> Carbamoylphosphate + ADP | cytosol | 2.7.2.2 | lmf:LMOf2365_0048 or haxi:HAALTHF_04080n or lmf:LMOf2365_1864 or lmf:LMOf2365_1863 | -
reduced ferredoxin:dinitrogen oxidoreductase (ATP-hydrolysing) | N2 + 8 Reducedferredoxin + 16 H2O + 16 ATP <-> 8 Oxidizedferredoxin + H2 + 16 ADP + 16 Phosphate + 2 NH3 + 6 H+ | cytosol | 1.18.6.1 | mig:Metig_1207 or cad:Curi_c03680 | -
ethylnitronate:oxygen 2-oxidoreductase (nitrite-forming) | Ethylnitronate + O2 + H+ + FMNH2 <-> H2O + FMN + Acetaldehyde + Nitrite | cytosol | 1.13.12.16 | amic:Ami3637_09295 | -
ammonium-hydroxide:NADP+ oxidoreductase | Nitrite + 3 NADH + 4 H+ -> NH4OH + H2O + 3 NAD | cytosol | 1.7.1.4 | ddh:Desde_2608 or tma:TM0754 | -

Genes: lmf:LMOf2365_0048, haxi:HAALTHF_04080n, lmf:LMOf2365_1864, lmf:LMOf2365_1863, mig:Metig_1207, cad:Curi_c03680, ddh:Desde_2608, tma:TM0754, amic:Ami3637_09295